Citric acid cycle in Acinetobacter baumannii SDF
Subsystem of AGORA2 Acinetobacter baumannii SDF, a genome-scale metabolic model of Acinetobacter baumannii SDF, version 2.01. It holds 17 reactions and 21 genes.

reaction | equation | compartment | EC | gene rule | PMID
SUCD4: succinate dehyrdogenase | FADH2 + Ubiquinone-8 ⇌ FAD + Ubiquinol-8 | cytosol | 1.3.99.1 | (Acinetobacter_baumannii_SDF__.RAST.CDS.723 and Acinetobacter_baumannii_SDF__.RAST.CDS.724) or Acinetobacter_baumannii_SDF__.RAST.CDS.721 or Acinetobacter_baumannii_SDF__.RAST.CDS.722 | -
3CARLPDH: 3-Carboxy-1-hydroxypropyl-ThPP:lipoamide | 3-Carboxy-1-hydroxypropyl-ThPP + lipoamide ⇌ S-Succinyldihydrolipoamide + Thiamine diphosphate | cytosol | 1.2.4.2 | 509170.6.767_11.peg or 509170.6.768_12.peg or 509170.6.769_13.peg | -
r0163c: 2-oxoglutarate dehydrogenase | 2-Oxoglutarate + H+ + Thiamine diphosphate → 3-Carboxy-1-hydroxypropyl-ThPP + CO2 | cytosol | 1.2.4.2 | 509170.6.767_11.peg or 509170.6.768_12.peg or 509170.6.769_13.peg | -
ACONTa: aconitase (half-reaction A, Citrate hydro-lyase) | Citrate ⇌ cis-Aconitate + H2O | cytosol | 4.2.1.3 | Acinetobacter_baumannii_SDF__.RAST.CDS.1542 or (Acinetobacter_baumannii_SDF__.RAST.CDS.2860 and Acinetobacter_baumannii_SDF__.RAST.CDS.1542) | -
ACONTb: aconitase (half-reaction B, Isocitrate hydro-lyase) | cis-Aconitate + H2O ⇌ Isocitrate | cytosol | 4.2.1.3 | Acinetobacter_baumannii_SDF__.RAST.CDS.1542 or (Acinetobacter_baumannii_SDF__.RAST.CDS.2860 and Acinetobacter_baumannii_SDF__.RAST.CDS.1542) | -
ICDHy: Isocitrate Dehydrogenase (NADP) | Isocitrate + NADP+ → 2-Oxoglutarate + CO2 + NADPH | cytosol | 1.1.1.42 | 509170.6.1030_7.peg or 509170.6.1031_7.peg or 509170.6.1032_7.peg or 509170.6.972_10.peg or 509170.6.972_10.peg | -
ICL: Isocitrate lyase | Isocitrate → glyoxylate + Succinate | cytosol | 4.1.3.1 | 509170.6.2263_41.peg | -
SUCD1i: succinate dehydrogenase | FAD + Succinate → FADH2 + Fumarate | cytosol | - | - | -
FRD7: fumarate reductase | Fumarate + Ubiquinol-8 → Ubiquinone-8 + Succinate | cytosol | 1.3.99.1 | - | -
SUCDi: succinate dehydrogenase (irreversible) | Ubiquinone-8 + Succinate → Fumarate + Ubiquinol-8 | cytosol | 1.3.5.2 | 509170.6.763_29.peg or 509170.6.764_33.peg | -
FUM: Fumarase | Fumarate + H2O ⇌ L-malate | cytosol | 4.2.1.2 | 509170.6.2862_34.peg | -
MDH: Malate Dehydrogenase | L-malate + NAD+ ⇌ H+ + NADH + Oxaloacetate | cytosol | 1.1.1.299, 1.1.1.37 | 509170.6.498_38.peg | -
CS: citrate synthase | Acetyl-CoA + H2O + Oxaloacetate → Citrate + CoA + H+ | cytosol | 2.3.3.1, 2.3.3.16, 2.3.3.3 | - | -
OAASr: Oxaloacetate synthase, reversible | Citrate + CoA + H+ ⇌ Acetyl-CoA + H2O + Oxaloacetate | cytosol | 2.3.3.1, 2.3.3.3, 4.1.3.7 | 509170.6.762.peg | -
SUCDimq: succinate dehydrogenase (irreversible) (menaquinone8) | Menaquinone 8 + Succinate → Fumarate + Menaquinol 8 | cytosol | - | 509170.6.763_29.peg or 509170.6.764_33.peg | -
SUCOAS: succinyl-CoA synthetase (ADP-forming) | ATP + CoA + Succinate ⇌ ADP + phosphate + Succinyl-CoA | cytosol | 6.2.1.5 | 509170.6.770_21.peg or 509170.6.771_20.peg | -
r0556ci: succinyl-CoA:enzyme N6-(dihydrolipoyl)lysine S-succinyltransferase, irreversible | dihydrolipoamide + Succinyl-CoA → S-Succinyldihydrolipoamide + CoA | cytosol | - | 509170.6.767_11.peg or 509170.6.768_12.peg or 509170.6.769_13.peg | -